Path2Models BMID000000142349: Porphyrin and chlorophyll metabolism
Organism: Eubacterium siraeum 70/3
4 reactions and 4 genes.
The model assigns no subsystems; reactions are grouped by the KEGG pathway of their KEGG reaction, so a group may be only a fragment of its pathway. Arrows are two-way because the pipeline did not curate directions.

- ATP + L-glutamate + tRNA(Glu) <-> diphosphate(3-) + AMP + L-glutamyl-tRNA(Glu) in the intracellular. L-glutamate:tRNA(Glu) ligase (AMP-forming) (EC 6.1.1.17, 6.1.1.24), encoded by EUS_26910. KEGG R05578.
- H(+) + O-phosphonato-L-threonine(2-) <-> CO(2) + (R)-1-ammoniopropan-2-yl phosphate(1-) in the intracellular. L-threonine-O-3-phosphate carboxy-lyase (EC 4.1.1.81), encoded by EUS_20020. KEGG R06530.
- 2 CO(2) + 2 5'-deoxyadenosine + protoporphyrinogen(2-) + 2 L-methionine zwitterion <-> 2 S-adenosyl-L-methionine + coproporphyrinogen III(4-) in the intracellular. coproporphyrinogen-III:S-adenosyl-L-methionine oxidoreductase(decarboxylating) (EC 1.3.99.22), encoded by EUS_11410 or EUS_14990. KEGG R06895.
- 2 H(+) + dioxygen + coproporphyrinogen III(4-) <-> 2 CO(2) + 2 H2O + protoporphyrinogen(2-) in the intracellular. Coproporphyrinogen:oxygen oxidoreductase(decarboxylating) (EC 1.3.3.3), encoded by EUS_11410 or EUS_14990. KEGG R03220.

Genes: EUS_11410, EUS_14990, EUS_26910, EUS_20020